Glycine, serine and threonine metabolism in Stackebrandtia nassauensis DSM 44728
Subsystem of KBase model GCF_000024545.1, a genome-scale metabolic model of Stackebrandtia nassauensis DSM 44728. It holds 24 reactions and 37 genes.
The model file names no subsystems; reactions are grouped by the subsystem or pathway that their identifiers have in BiGG, VMH, KEGG or MetaCyc, so a group may be only a fragment of its pathway.

1. ATP:L-aspartate 4-phosphotransferase (rxn00337_c0), EC 2.7.2.4
   ATP + L-Aspartate <=> ADP + 4-Phospho-L-aspartate  (cytosol)
   Genes: SNAS_RS02450

2. L-Aspartate-4-semialdehyde:NADP+ oxidoreductase (phosphorylating) (rxn01643_c0), EC 1.2.1.11
   NADPH + H+ + 4-Phospho-L-aspartate => NADP + Phosphate + L-Aspartate4-semialdehyde  (cytosol)
   Genes: SNAS_RS02455

3. L-Homoserine:NAD+ oxidoreductase (rxn01301_c0), EC 1.1.1.3
   NAD + L-Homoserine <=> NADH + H+ + L-Aspartate4-semialdehyde  (cytosol)
   Genes: SNAS_RS27440

4. L-Homoserine:NADP+ oxidoreductase (rxn01302_c0), EC 1.1.1.3
   NADP + L-Homoserine <=> NADPH + H+ + L-Aspartate4-semialdehyde  (cytosol)
   Genes: SNAS_RS27440

5. ATP:(R)-glycerate 3-phosphotransferase (rxn01102_c0), EC 2.7.1.31
   ATP + Glycerate <=> ADP + H+ + 3-Phosphoglycerate  (cytosol)
   Genes: SNAS_RS12555 and SNAS_RS20455

6. 3-Phospho-D-glycerate:NAD+ 2-oxidoreductase (rxn01101_c0), EC 1.1.1.95
   NAD + 3-Phosphoglycerate <=> NADH + H+ + 3-Phosphonooxypyruvate  (cytosol)
   Genes: SNAS_RS21270 and SNAS_RS09430 and SNAS_RS21525 and SNAS_RS28465 and SNAS_RS15195 and SNAS_RS07670 and SNAS_RS20075

7. 3-Phosphoserine:2-oxoglutarate aminotransferase (rxn02914_c0), EC 2.6.1.52
   2-Oxoglutarate + phosphoserine <=> L-Glutamate + 3-Phosphonooxypyruvate  (cytosol)
   Genes: SNAS_RS02765

8. ATP:L-homoserine O-phosphotransferase (rxn01300_c0), EC 2.7.1.39
   ATP + L-Homoserine <=> ADP + H+ + O-Phospho-L-homoserine  (cytosol)
   Genes: SNAS_RS06410

9. O-phospho-L-homoserine phosphate-lyase (adding water;L-threonine-forming) (rxn01069_c0), EC 4.2.3.1, 4.2.99.2
   H2O + O-Phospho-L-homoserine => Phosphate + L-Threonine  (cytosol)
   Genes: SNAS_RS02210 and SNAS_RS27435

10. L-threonine ammonia-lyase (2-oxobutanoate-forming) (rxn00737_c0), EC 4.3.1.19
   L-Threonine => NH3 + 2-Oxobutyrate  (cytosol)
   Genes: SNAS_RS03580

11. L-threonine acetaldehyde-lyase (glycine-forming) (rxn00541_c0), EC 4.1.2.5
   L-Threonine <=> Glycine + Acetaldehyde  (cytosol)
   Genes: SNAS_RS24900

12. 5,10-Methylenetetrahydrofolate:glycine hydroxymethyltransferase (rxn00692_c0), EC 2.1.2.1
   H2O + Glycine + 5-10-Methylenetetrahydrofolate <=> L-Serine + Tetrahydrofolate  (cytosol)
   Genes: SNAS_RS01160

13. L-serine ammonia-lyase (rxn00165_c0), EC 4.2.1.13, 4.3.1.17, 4.3.1.19
   L-Serine => NH3 + Pyruvate  (cytosol)
   Genes: SNAS_RS30595

14. L-serine hydro-lyase [adding 1-C-(indol-3-yl)glycerol 3-phosphate; L-tryptophan and glyceraldehyde-3-phosphate-forming] (rxn01964_c0), EC 4.2.1.20
   L-Serine + Indoleglycerol phosphate => H2O + L-Tryptophan + Glyceraldehyde3-phosphate  (cytosol)
   Genes: SNAS_RS12365 and SNAS_RS12360

15. S-aminomethyldihydrolipoylprotein:(6S)-tetrahydrofolate aminomethyltransferase (ammonia-forming) (rxn06600_c0), EC 2.1.2.10
   Tetrahydrofolate + S-Aminomethyldihydrolipoylprotein => NH3 + 5-10-Methylenetetrahydrofolate + Dihydrolipolprotein  (cytosol)
   Genes: SNAS_RS08970 and SNAS_RS21635 and SNAS_RS17840 and SNAS_RS18455

16. dihydrolipoylprotein:NAD+ oxidoreductase (rxn06493_c0), EC 1.8.1.4
   NAD + Dihydrolipolprotein <=> NADH + H+ + Lipoylprotein  (cytosol)
   Genes: SNAS_RS03835 or (SNAS_RS18435 and SNAS_RS18455) or (SNAS_RS13455 and SNAS_RS13460 and SNAS_RS18455)

17. glycine:lipoylprotein oxidoreductase (decarboxylating and acceptor-aminomethylating) (rxn06377_c0), EC 1.4.4.2
   Glycine + H+ + Lipoylprotein => CO2 + S-Aminomethyldihydrolipoylprotein  (cytosol)
   Genes: SNAS_RS18435 or SNAS_RS13455 or SNAS_RS13460

18. glycine:oxygen oxidoreductase (deaminating) (rxn00269_c0), EC 1.4.3.19, 1.4.3.2, 1.4.3.3
   H2O + O2 + Glycine => NH3 + H2O2 + Glyoxalate  (cytosol)
   Genes: SNAS_RS04500

19. Succinyl-CoA:glycine C-succinyl-transferase(decarboxylating) (rxn00599_c0), EC 2.3.1.37
   Glycine + H+ + Succinyl-CoA => CoA + CO2 + 5-Aminolevulinate  (cytosol)

20. O-phospho-L-serine phosphohydrolase (rxn00420_c0), EC 3.1.3.3
   H2O + phosphoserine => Phosphate + L-Serine  (cytosol)
   Genes: SNAS_RS31470 and SNAS_RS30780

21. L-cystathionine cysteine-lyase (deaminating; 2-oxobutanoate-forming) (rxn00742_c0), EC 4.4.1.1
   H2O + Cystathionine => NH3 + L-Cysteine + 2-Oxobutyrate  (cytosol)
   Genes: SNAS_RS24395 and SNAS_RS07380

22. choline dehydrogenase (rxn10770_c0), EC 1.1.1.1
   NAD + Choline <=> NADH + H+ + Betaine aldehyde  (cytosol)
   Genes: SNAS_RS11815

23. p-cumic alcohol:NAD+ oxidoreductase (rxn01867_c0), EC 1.2.1.8
   H2O + NAD + Betaine aldehyde => NADH + 2 H+ + BET  (cytosol)
   Genes: SNAS_RS11795

24. p-Cumic alcohol:NADP+ oxidoreductase (rxn01868_c0), EC 1.2.1.8
   H2O + NADP + Betaine aldehyde => NADPH + 2 H+ + BET  (cytosol)
   Genes: SNAS_RS11795